Metabolic pathways - Schaalia meyeri (part 4 of 4)
KEGG pathway amy01100
Organism: Schaalia meyeri (Prokaryotes > Bacteria > Actinomycetota > Schaalia)
The steps and any description are KEGG's general ones. This genome's genes are matched to them by orthology.

[Further reactions]
1-Phosphatidyl-D-myo-inositol <=> Phosphatidyl-myo-inositol monomannoside. GDP-D-mannose + 1-Phosphatidyl-D-myo-inositol <=> GDP + Phosphatidyl-myo-inositol monomannoside (R12038, EC 2.4.1.345). Catalysed by phosphatidyl-myo-inositol alpha-mannosyltransferase: ADJ76_02635.
Menaquinone <=> Menaquinol. Menaquinone + H+ + NADH <=> Menaquinol + NAD+ (R02964, EC 1.6.5.2). Catalysed by NAD(P)H dehydrogenase (quinone): ADJ76_04610; NAD(P)H dehydrogenase (quinone): ADJ76_07975.
2-Polyprenyl-6-methoxy-1,4-benzoquinone <=> 2-Polyprenyl-3-methyl-6-methoxy-1,4-benzoquinone. 2-Polyprenyl-6-methoxy-1,4-benzoquinone + S-Adenosyl-L-methionine <=> 2-Polyprenyl-3-methyl-6-methoxy-1,4-benzoquinone + S-Adenosyl-L-homocysteine (R08774). Catalysed by demethylmenaquinone methyltransferase / 2-methoxy-6-polyprenyl-1,4-benzoquinol methylase: ADJ76_06235.
Links Ubiquinol and Ubiquinone. 2 Ubiquinol + Oxygen + 4 H+ <=> 2 Ubiquinone + 2 H2O + 4 H+ (R11325, EC 7.1.1.7). Catalysed by cytochrome bd ubiquinol oxidase subunit I: ADJ76_02280; cytochrome bd ubiquinol oxidase subunit II: ADJ76_02275.
meso-2,6-Diaminoheptanedioate <=> UDP-N-acetylmuramoyl-L-alanyl-gamma-D-glutamyl-meso-2,6-diaminopimelate. ATP + UDP-N-acetylmuramoyl-L-alanyl-D-glutamate + meso-2,6-Diaminoheptanedioate <=> ADP + Orthophosphate + UDP-N-acetylmuramoyl-L-alanyl-gamma-D-glutamyl-meso-2,6-diaminopimelate (R02788, EC 6.3.2.13). Catalysed by UDP-N-acetylmuramoyl-L-alanyl-D-glutamate--2,6-diaminopimelate ligase: ADJ76_03095.
UDP-N-acetylmuramoyl-L-alanyl-gamma-D-glutamyl-meso-2,6-diaminopimelate <=> UDP-N-acetylmuramoyl-L-alanyl-D-glutamyl-6-carboxy-L-lysyl-D-alanyl-D-alanine. ATP + UDP-N-acetylmuramoyl-L-alanyl-gamma-D-glutamyl-meso-2,6-diaminopimelate + D-Alanyl-D-alanine <=> ADP + Orthophosphate + UDP-N-acetylmuramoyl-L-alanyl-D-glutamyl-6-carboxy-L-lysyl-D-alanyl-D-alanine (R04617, EC 6.3.2.10). Catalysed by UDP-N-acetylmuramoyl-tripeptide--D-alanyl-D-alanine ligase: ADJ76_02080.
UDP-N-acetylmuramoyl-L-alanyl-D-glutamyl-6-carboxy-L-lysyl-D-alanyl-D-alanine <=> Undecaprenyl-diphospho-N-acetylmuramoyl-L-alanyl-D-glutamyl-meso-2,6-diaminopimeloyl-D-alanyl-D-alanine. UDP-N-acetylmuramoyl-L-alanyl-D-glutamyl-6-carboxy-L-lysyl-D-alanyl-D-alanine + di-trans,poly-cis-Undecaprenyl phosphate <=> UMP + Undecaprenyl-diphospho-N-acetylmuramoyl-L-alanyl-D-glutamyl-meso-2,6-diaminopimeloyl-D-alanyl-D-alanine (R05630, EC 2.7.8.13). Catalysed by phospho-N-acetylmuramoyl-pentapeptide-transferase: ADJ76_02085.
Undecaprenyl-diphospho-N-acetylmuramoyl-L-alanyl-D-glutamyl-meso-2,6-diaminopimeloyl-D-alanyl-D-alanine <=> Undecaprenyl-diphospho-N-acetylmuramoyl-(N-acetylglucosamine)-L-alanyl-D-glutamyl-meso-2,6-diaminopimeloyl-D-alanyl-D-alanine. Undecaprenyl-diphospho-N-acetylmuramoyl-L-alanyl-D-glutamyl-meso-2,6-diaminopimeloyl-D-alanyl-D-alanine + UDP-N-acetyl-alpha-D-glucosamine <=> Undecaprenyl-diphospho-N-acetylmuramoyl-(N-acetylglucosamine)-L-alanyl-D-glutamyl-meso-2,6-diaminopimeloyl-D-alanyl-D-alanine + UDP (R05032, EC 2.4.1.227). Catalysed by UDP-N-acetylglucosamine--N-acetylmuramyl-(pentapeptide) pyrophosphoryl-undecaprenol N-acetylglucosamine transferase: ADJ76_02100.
Sucrose <=> D-Glucose + D-Fructose. Sucrose + H2O <=> D-Fructose + D-Glucose (R00801, EC 3.2.1.10, 3.2.1.20, 3.2.1.26). Catalysed by oligo-1,6-glucosidase: ADJ76_06270; alpha-glucosidase: ADJ76_00480; beta-fructofuranosidase: ADJ76_05820.
L-Xylulose <=> L-Xylulose 1-phosphate. ATP + L-Xylulose <=> ADP + L-Xylulose 1-phosphate (R01902, EC 2.7.1.5). Catalysed by rhamnulokinase: ADJ76_05935.
Nicotinate D-ribonucleotide <=> Nicotinate. Nicotinate D-ribonucleotide + Diphosphate + ADP + Orthophosphate <=> Nicotinate + 5-Phospho-alpha-D-ribose 1-diphosphate + ATP + H2O + H+ (R01724, EC 6.3.4.21). Catalysed by nicotinate phosphoribosyltransferase: ADJ76_01560.
Nicotinate <=> Nicotinamide. Nicotinamide + H2O <=> Nicotinate + Ammonia (R01268, EC 3.5.1.19). Catalysed by nicotinamidase/pyrazinamidase: ADJ76_05830.
Nicotinate D-ribonucleotide <=> Deamino-NAD+. Deamino-NAD+ + H2O <=> AMP + Nicotinate D-ribonucleotide (R03004, EC 3.6.1.22). Catalysed by NAD+ diphosphatase: ADJ76_01605.
Nicotinate D-ribonucleotide <=> Nicotinate D-ribonucleoside. Nicotinate D-ribonucleotide + H2O <=> Nicotinate D-ribonucleoside + Orthophosphate (R03346, EC 3.1.3.5). Catalysed by 5'-nucleotidase: ADJ76_00680, ADJ76_07465; 5'-nucleotidase: ADJ76_00040.
Nicotinate D-ribonucleoside <=> Nicotinate. Nicotinate D-ribonucleoside + Orthophosphate <=> Nicotinate + alpha-D-Ribose 1-phosphate + H+ (R02295, EC 2.4.2.1). Catalysed by purine-nucleoside phosphorylase: ADJ76_04585; purine-nucleoside phosphorylase: ADJ76_00720.
NAD+ <=> NADP+. ATP + NAD+ <=> ADP + NADP+ (R00104, EC 2.7.1.23). Catalysed by NAD+ kinase: ADJ76_03500.
NAD+ <=> Nicotinamide. NAD+ + Histone N6-acetyl-L-lysine + H2O <=> Nicotinamide + Histone-L-lysine + O-Acetyl-ADP-ribose + H+ (R10633, EC 2.3.1.286). Catalysed by NAD-dependent protein deacetylase/lipoamidase: ADJ76_00790.
NAD+ <=> Nicotinamide. NAD+ + Protein N6-acetyl-L-lysine + H2O <=> Nicotinamide + Protein lysine + O-Acetyl-ADP-ribose + H+ (R10634, EC 2.3.1.286). Catalysed by NAD-dependent protein deacetylase/lipoamidase: ADJ76_00790.
dGDP <=> dGTP. dGTP + Pyruvate <=> dGDP + Phosphoenolpyruvate (R01858, EC 2.7.1.40). Catalysed by pyruvate kinase: ADJ76_02875.
dGDP <=> dGMP. ATP + dGMP <=> ADP + dGDP (R02090, EC 2.7.4.8). Catalysed by guanylate kinase: ADJ76_03225.
dCDP <=> dCMP. ATP + dCMP <=> ADP + dCDP (R01665, EC 2.7.4.25). Catalysed by CMP/dCMP kinase: ADJ76_03065.
Links Enzyme N6-(lipoyl)lysine + 4-Methyl-2-oxopentanoate and [Dihydrolipoyllysine-residue (2-methylpropanoyl)transferase] S-(3-methylbutanoyl)dihydrolipoyllysine. 4-Methyl-2-oxopentanoate + Enzyme N6-(lipoyl)lysine <=> [Dihydrolipoyllysine-residue (2-methylpropanoyl)transferase] S-(3-methylbutanoyl)dihydrolipoyllysine + CO2 (R01702, EC 1.2.4.4). Catalysed by 2-oxoisovalerate dehydrogenase E1 component: ADJ76_05905.
L-Alanine <=> D-Alanine (R00401, EC 5.1.1.1). Catalysed by alanine racemase: ADJ76_00560.
O-Phospho-L-serine <=> L-Cysteine. O-Phospho-L-serine + Hydrogen sulfide <=> L-Cysteine + Orthophosphate (R07274, EC 2.5.1.47). Catalysed by cysteine synthase: ADJ76_04015.
Thymine <=> Thymidine. Thymidine + Orthophosphate <=> Thymine + 2-Deoxy-D-ribose 1-phosphate (R01570, EC 2.4.2.4). Catalysed by thymidine phosphorylase: ADJ76_00710.
dTTP <=> dTMP. dTTP + H2O <=> dTMP + Diphosphate (R11323, EC 3.6.1.-). Catalysed by nucleoside triphosphate pyrophosphatase: ADJ76_01285.
Thymidine <=> dTMP. dTMP + H2O <=> Thymidine + Orthophosphate (R01569, EC 3.1.3.5). Catalysed by 5'-nucleotidase: ADJ76_00680, ADJ76_07465; 5'-nucleotidase: ADJ76_00040.
Biotin <=> Biotinyl-5'-AMP. ATP + Biotin <=> Diphosphate + Biotinyl-5'-AMP (R01074, EC 6.3.4.15). Catalysed by BirA family transcriptional regulator, biotin operon repressor / biotin---[acetyl-CoA-carboxylase] ligase: ADJ76_03955.
Biotinyl-5'-AMP <=> Holo-[carboxylase]. Biotinyl-5'-AMP + Apo-[carboxylase] <=> AMP + Holo-[carboxylase] (R05145, EC 6.3.4.15). Catalysed by BirA family transcriptional regulator, biotin operon repressor / biotin---[acetyl-CoA-carboxylase] ligase: ADJ76_03955.
ADP-glucose <=> alpha-Maltose 1-phosphate. ADP-glucose + D-Glucose 1-phosphate <=> ADP + alpha-Maltose 1-phosphate (R11530, EC 2.4.1.342). Catalysed by alpha-maltose-1-phosphate synthase: ADJ76_02670.
alpha-Maltose 1-phosphate <=> Amylose. alpha-Maltose 1-phosphate + Amylose(n) <=> Orthophosphate + Amylose(n+2) (R09994, EC 2.4.99.16). Catalysed by starch synthase (maltosyl-transferring): ADJ76_04115.
Starch <=> Dextrin. Starch <=> Dextrin + Maltose (R02112, EC 3.2.1.1). Catalysed by alpha-amylase: ADJ76_01210.
Maltodextrin <=> Maltose. Maltodextrin + H2O <=> Maltose (R11262, EC 3.2.1.1). Catalysed by alpha-amylase: ADJ76_01210.
Maltose <=> D-Glucose. Maltose + H2O <=> 2 D-Glucose (R00028, EC 3.2.1.20). Catalysed by alpha-glucosidase: ADJ76_00480.
Maltose <=> D-Glucose. Amylose + n D-Glucose <=> n Maltose (R05196, EC 2.4.1.25). Catalysed by 4-alpha-glucanotransferase: ADJ76_03940.
Tetrahydrobiopterin <=> 7,8-Dihydrobiopterin. Tetrahydrobiopterin + NADP+ <=> 7,8-Dihydrobiopterin + NADPH + H+ (R11765, EC 1.5.1.3). Catalysed by dihydrofolate reductase: ADJ76_01740.
Galactosylceramide <=> GM4. Galactosylceramide + N-Acetylneuraminate <=> GM4 + H2O (R04018, EC 3.2.1.18). Catalysed by sialidase-1: ADJ76_01845.
Reduced FMN <=> FMN. Reduced FMN + NADP+ <=> FMN + NADPH + H+ (R05706, EC 1.5.1.38). Catalysed by FMN reductase (NADPH): ADJ76_07415.
Propanoate <=> Propanoyl phosphate. ATP + Propanoate <=> ADP + Propanoyl phosphate (R01353, EC 2.7.2.1). Catalysed by acetate kinase: ADJ76_00795.
D-Tagatose 6-phosphate <=> D-Tagatose 1,6-bisphosphate. D-Tagatose 6-phosphate + ATP <=> D-Tagatose 1,6-bisphosphate + ADP (R03236, EC 2.7.1.11). Catalysed by 6-phosphofructokinase 1: ADJ76_00810.
D-Tagatose 6-phosphate <=> D-Tagatose 1,6-bisphosphate. CTP + D-Tagatose 6-phosphate <=> CDP + D-Tagatose 1,6-bisphosphate (R03237, EC 2.7.1.11). Catalysed by 6-phosphofructokinase 1: ADJ76_00810.
D-Tagatose 6-phosphate <=> D-Tagatose 1,6-bisphosphate. UTP + D-Tagatose 6-phosphate <=> UDP + D-Tagatose 1,6-bisphosphate (R03238, EC 2.7.1.11). Catalysed by 6-phosphofructokinase 1: ADJ76_00810.
D-Tagatose 6-phosphate <=> D-Tagatose 1,6-bisphosphate. ITP + D-Tagatose 6-phosphate <=> IDP + D-Tagatose 1,6-bisphosphate (R03239, EC 2.7.1.11). Catalysed by 6-phosphofructokinase 1: ADJ76_00810.
Glycerone <=> Glycerone phosphate. Phosphoenolpyruvate + Glycerone <=> Pyruvate + Glycerone phosphate (R01012, EC 2.7.1.121). Catalysed by phosphoenolpyruvate---glycerone phosphotransferase subunit DhaK: ADJ76_02415, ADJ76_07855; phosphoenolpyruvate---glycerone phosphotransferase subunit DhaL: ADJ76_02420, ADJ76_07860; phosphoenolpyruvate---glycerone phosphotransferase subunit DhaM: ADJ76_02425.
UDP-L-arabinose <=> UDP-L-arabinofuranose (R09009, EC 5.4.99.9). Catalysed by UDP-galactopyranose mutase: ADJ76_03910.
Lactose <=> alpha-D-Glucose + D-Galactose. Lactose + H2O <=> alpha-D-Glucose + D-Galactose (R01678, EC 3.2.1.23). Catalysed by beta-galactosidase: ADJ76_00520, ADJ76_06880.
Raffinose <=> Melibiose. Raffinose + H2O <=> Melibiose + D-Fructose (R02410, EC 3.2.1.26). Catalysed by beta-fructofuranosidase: ADJ76_05820.
Stachyose <=> D-Gal alpha 1->6D-Gal alpha 1->6D-Glucose. Stachyose + H2O <=> D-Gal alpha 1->6D-Gal alpha 1->6D-Glucose + D-Fructose (R03635, EC 3.2.1.26). Catalysed by beta-fructofuranosidase: ADJ76_05820.
sn-Glycerol 3-phosphate <=> Glycerol. sn-Glycerol 3-phosphate + H2O <=> Glycerol + Orthophosphate (R00841, EC 3.1.3.21). Catalysed by glycerol-1-phosphatase: ADJ76_03515.
sn-Glycerol 3-phosphate <=> Glycerone phosphate. sn-Glycerol 3-phosphate + NAD+ <=> Glycerone phosphate + NADH + H+ (R00842, EC 1.1.1.94). Catalysed by glycerol-3-phosphate dehydrogenase (NAD(P)+): ADJ76_04535.
sn-Glycerol 3-phosphate <=> Glycerone phosphate. sn-Glycerol 3-phosphate + NADP+ <=> Glycerone phosphate + NADPH + H+ (R00844, EC 1.1.1.94). Catalysed by glycerol-3-phosphate dehydrogenase (NAD(P)+): ADJ76_04535.
sn-Glycerol 3-phosphate <=> Glycerol. ATP + Glycerol <=> ADP + sn-Glycerol 3-phosphate (R00847, EC 2.7.1.30). Catalysed by glycerol kinase: glpK (ADJ76_00175).
sn-Glycerol 3-phosphate <=> Glycerone phosphate. sn-Glycerol 3-phosphate + FAD <=> Glycerone phosphate + FADH2 (R00848, EC 1.1.5.3). Catalysed by glycerol-3-phosphate dehydrogenase: ADJ76_02355; glycerol-3-phosphate dehydrogenase subunit B: ADJ76_02360; glycerol-3-phosphate dehydrogenase subunit C: ADJ76_02365.
1,2-Diacyl-sn-glycerol <=> Phosphatidate. ATP + 1,2-Diacyl-sn-glycerol <=> ADP + Phosphatidate (R02240, EC 2.7.1.107). Catalysed by diacylglycerol kinase (ATP): ADJ76_04545.
N-Acetyl-D-glucosamine 6-phosphate <=> D-Glucosamine 6-phosphate. N-Acetyl-D-glucosamine 6-phosphate + H2O <=> D-Glucosamine 6-phosphate + Acetate (R02059, EC 3.5.1.25). Catalysed by N-acetylglucosamine-6-phosphate deacetylase: ADJ76_04140.
N-Acetyl-D-glucosamine 6-phosphate <=> N-Acetyl-D-mannosamine 6-phosphate (R02087, EC 5.1.3.9). Catalysed by N-acylglucosamine-6-phosphate 2-epimerase: ADJ76_06060.
Globotriaosylceramide <=> Globoside. H2O + Globoside <=> N-Acetyl-D-galactosamine + Globotriaosylceramide (R05963, EC 3.2.1.52). Catalysed by hexosaminidase: ADJ76_01185.
GM3 <=> GM2. GM2 + H2O <=> GM3 + N-Acetyl-D-galactosamine (R06004, EC 3.2.1.52). Catalysed by hexosaminidase: ADJ76_01185.
Cardiolipin <=> Phosphatidylglycerol. 2 Phosphatidylglycerol <=> Cardiolipin + Glycerol (R07390, EC 2.7.8.-). Catalysed by cardiolipin synthase A/B: ADJ76_01780, ADJ76_08070.
D-Glucose 6-phosphate <=> D-Glucose. ATP + D-Glucose <=> ADP + D-Glucose 6-phosphate (R00299, EC 2.7.1.2). Catalysed by glucokinase: ADJ76_01535, ADJ76_06065.
D-Glucose 6-phosphate <=> D-Fructose 6-phosphate (R00771, EC 5.3.1.9). Catalysed by glucose-6-phosphate isomerase: ADJ76_00815.
Lactosylceramide <=> Glucosylceramide. Lactosylceramide + H2O <=> Glucosylceramide + D-Galactose (R03355, EC 3.2.1.23). Catalysed by beta-galactosidase: ADJ76_00520, ADJ76_06880.
Lactosylceramide sulfate <=> Gangliotriaosylceramide-II3 sulfate. Gangliotriaosylceramide-II3 sulfate + H2O <=> Lactosylceramide sulfate + N-Acetyl-D-galactosamine (R12963, EC 3.2.1.52). Catalysed by hexosaminidase: ADJ76_01185.
Cys-Gly <=> Glycine + L-Cysteine. Cys-Gly + H2O <=> L-Cysteine + Glycine (R00899, EC 3.4.11.2). Catalysed by aminopeptidase N: ADJ76_02345, ADJ76_03100.
R-S-Cysteinylglycine <=> S-Substituted L-cysteine. R-S-Cysteinylglycine + H2O <=> S-Substituted L-cysteine + Glycine (R04951, EC 3.4.11.2). Catalysed by aminopeptidase N: ADJ76_02345, ADJ76_03100.
L-Fucose <=> L-Fuculose (R03163, EC 5.3.1.25, 5.3.1.3). Catalysed by L-fucose/D-arabinose isomerase: fucI (ADJ76_05940).
4-Hydroxy-2-oxoglutarate <=> Glyoxylate. 4-Hydroxy-2-oxoglutarate <=> Pyruvate + Glyoxylate (R00470, EC 4.1.3.42). Catalysed by 2-dehydro-3-deoxyphosphogluconate aldolase / (4S)-4-hydroxy-2-oxoglutarate aldolase: ADJ76_07895.
L-Asparagine <=> L-Aspartate. L-Asparagine + H2O <=> L-Aspartate + Ammonia (R00485, EC 3.5.1.1). Catalysed by L-asparaginase: ADJ76_05465.
ITP <=> IMP. ITP + H2O <=> IMP + Diphosphate (R00720, EC 3.6.1.66). Catalysed by XTP/dITP diphosphohydrolase: ADJ76_01595.
ITP <=> IDP. ATP + IDP <=> ADP + ITP (R00722, EC 2.7.4.6). Catalysed by nucleoside-diphosphate kinase: ADJ76_02430.
D-Sorbitol <=> D-Fructose. D-Sorbitol + NAD+ <=> D-Fructose + NADH + H+ (R00875, EC 1.1.1.14). Catalysed by L-iditol 2-dehydrogenase: ADJ76_03350.
Dolichyl phosphate D-mannose <=> GDP-mannose + Dolichyl phosphate. GDP-mannose + Dolichyl phosphate <=> GDP + Dolichyl phosphate D-mannose (R01009, EC 2.4.1.83). Catalysed by dolichol-phosphate mannosyltransferase: ADJ76_03150.
D-Ribose <=> D-Ribose 5-phosphate. ATP + D-Ribose <=> ADP + D-Ribose 5-phosphate (R01051, EC 2.7.1.15). Catalysed by ribokinase: ADJ76_06305.
D-Xylose <=> D-Xylulose (R01432, EC 5.3.1.5). Catalysed by xylose isomerase: ADJ76_07965.
Deoxycytidine <=> dCMP. dCMP + H2O <=> Deoxycytidine + Orthophosphate (R01664, EC 3.1.3.5). Catalysed by 5'-nucleotidase: ADJ76_00680, ADJ76_07465; 5'-nucleotidase: ADJ76_00040.
(R)-S-Lactoylglutathione <=> (R)-Lactate. (R)-S-Lactoylglutathione + H2O <=> Glutathione + (R)-Lactate (R01736, EC 3.1.2.6). Catalysed by hydroxyacylglutathione hydrolase: ADJ76_00900, ADJ76_02775.
Nicotinamide-beta-riboside <=> Nicotinamide. Nicotinamide-beta-riboside + Orthophosphate <=> Nicotinamide + alpha-D-Ribose 1-phosphate (R02294, EC 2.4.2.1). Catalysed by purine-nucleoside phosphorylase: ADJ76_04585; purine-nucleoside phosphorylase: ADJ76_00720.
Nicotinamide-beta-riboside <=> Nicotinamide D-ribonucleotide. Nicotinamide D-ribonucleotide + H2O <=> Nicotinamide-beta-riboside + Orthophosphate (R02323, EC 3.1.3.5). Catalysed by 5'-nucleotidase: ADJ76_00680, ADJ76_07465; 5'-nucleotidase: ADJ76_00040.
Nicotinamide D-ribonucleotide <=> NAD+. NAD+ + H2O <=> AMP + Nicotinamide D-ribonucleotide (R00103, EC 3.6.1.22). Catalysed by NAD+ diphosphatase: ADJ76_01605.
Nicotinamide D-ribonucleotide <=> NAD+. ATP + Nicotinamide D-ribonucleotide <=> Diphosphate + NAD+ (R00137, EC 2.7.7.18). Catalysed by nicotinate-nucleotide adenylyltransferase: ADJ76_02315.
Nicotinamide D-ribonucleotide <=> Nicotinate D-ribonucleotide. Nicotinamide D-ribonucleotide + H2O <=> Nicotinate D-ribonucleotide + Ammonia (R02322, EC 3.5.1.42). Catalysed by nicotinamide-nucleotide amidase: ADJ76_01960.
L-Rhamnulose <=> L-Rhamnulose 1-phosphate. ATP + L-Rhamnulose <=> ADP + L-Rhamnulose 1-phosphate (R03014, EC 2.7.1.5). Catalysed by rhamnulokinase: ADJ76_05935.
Deoxycytidine <=> Deoxyuridine. Deoxycytidine + H2O <=> Deoxyuridine + Ammonia (R02485, EC 3.5.4.5). Catalysed by cytidine deaminase: ADJ76_00705.
Deoxyuridine <=> dUMP. dUMP + H2O <=> Deoxyuridine + Orthophosphate (R02102, EC 3.1.3.5). Catalysed by 5'-nucleotidase: ADJ76_00680, ADJ76_07465; 5'-nucleotidase: ADJ76_00040.
Deoxyuridine <=> Uracil. Deoxyuridine + Orthophosphate <=> Uracil + 2-Deoxy-D-ribose 1-phosphate (R02484, EC 2.4.2.4, 2.4.2.1). Catalysed by thymidine phosphorylase: ADJ76_00710; purine-nucleoside phosphorylase: ADJ76_04585; purine-nucleoside phosphorylase: ADJ76_00720.
(R)-S-Lactoylglutathione <=> Methylglyoxal. (R)-S-Lactoylglutathione <=> Glutathione + Methylglyoxal (R02530, EC 4.4.1.5). Catalysed by lactoylglutathione lyase: ADJ76_08835.
beta-D-Fructose 6-phosphate <=> alpha-D-Glucose 6-phosphate. alpha-D-Glucose 6-phosphate <=> beta-D-Fructose 6-phosphate (R02740, EC 5.3.1.9). Catalysed by glucose-6-phosphate isomerase: ADJ76_00815.
2-Deoxy-D-ribose 5-phosphate <=> D-Glyceraldehyde 3-phosphate. 2-Deoxy-D-ribose 5-phosphate <=> D-Glyceraldehyde 3-phosphate + Acetaldehyde (R01066, EC 4.1.2.4). Catalysed by deoxyribose-phosphate aldolase: ADJ76_00725.
2-Deoxy-D-ribose 5-phosphate <=> Deoxyribose. 2-Deoxy-D-ribose 5-phosphate + ADP <=> Deoxyribose + ATP (R02750, EC 2.7.1.15). Catalysed by ribokinase: ADJ76_06305.
UDP-N-acetylmuramoyl-L-alanine <=> UDP-N-acetylmuramoyl-L-alanyl-D-glutamate. ATP + UDP-N-acetylmuramoyl-L-alanine + D-Glutamate <=> ADP + Orthophosphate + UDP-N-acetylmuramoyl-L-alanyl-D-glutamate (R02783, EC 6.3.2.9). Catalysed by UDP-N-acetylmuramoylalanine--D-glutamate ligase: murD (ADJ76_02090).
UDP-N-acetylmuramoyl-L-alanyl-gamma-D-glutamyl-L-lysine <=> UDPMurNAc(oyl-L-Ala-D-gamma-Glu-L-Lys-D-Ala-D-Ala). ATP + UDP-N-acetylmuramoyl-L-alanyl-gamma-D-glutamyl-L-lysine + D-Alanyl-D-alanine <=> ADP + Orthophosphate + UDPMurNAc(oyl-L-Ala-D-gamma-Glu-L-Lys-D-Ala-D-Ala) (R04573, EC 6.3.2.10). Catalysed by UDP-N-acetylmuramoyl-tripeptide--D-alanyl-D-alanine ligase: ADJ76_02080.
UDPMurNAc(oyl-L-Ala-D-gamma-Glu-L-Lys-D-Ala-D-Ala) <=> MurAc(oyl-L-Ala-D-gamma-Glu-L-Lys-D-Ala-D-Ala)-diphospho-undecaprenol. UDPMurNAc(oyl-L-Ala-D-gamma-Glu-L-Lys-D-Ala-D-Ala) + di-trans,poly-cis-Undecaprenyl phosphate <=> UMP + MurAc(oyl-L-Ala-D-gamma-Glu-L-Lys-D-Ala-D-Ala)-diphospho-undecaprenol (R05629, EC 2.7.8.13). Catalysed by phospho-N-acetylmuramoyl-pentapeptide-transferase: ADJ76_02085.
MurAc(oyl-L-Ala-D-gamma-Glu-L-Lys-D-Ala-D-Ala)-diphospho-undecaprenol <=> Undecaprenyl-diphospho-N-acetylmuramoyl-(N-acetylglucosamine)-L-alanyl-gamma-D-glutamyl-L-lysyl-D-alanyl-D-alanine. MurAc(oyl-L-Ala-D-gamma-Glu-L-Lys-D-Ala-D-Ala)-diphospho-undecaprenol + UDP-N-acetyl-alpha-D-glucosamine <=> Undecaprenyl-diphospho-N-acetylmuramoyl-(N-acetylglucosamine)-L-alanyl-gamma-D-glutamyl-L-lysyl-D-alanyl-D-alanine + UDP (R05662, EC 2.4.1.227). Catalysed by UDP-N-acetylglucosamine--N-acetylmuramyl-(pentapeptide) pyrophosphoryl-undecaprenol N-acetylglucosamine transferase: ADJ76_02100.
Undecaprenyl-diphospho-N-acetylmuramoyl-(N-acetylglucosamine)-L-alanyl-gamma-D-glutamyl-L-lysyl-D-alanyl-D-alanine <=> Undecaprenyl-diphospho-N-acetylmuramoyl-(N-acetylglucosamine)-L-alanyl-D-isoglutaminyl-L-lysyl-D-alanyl-D-alanine. ATP + Undecaprenyl-diphospho-N-acetylmuramoyl-(N-acetylglucosamine)-L-alanyl-gamma-D-glutamyl-L-lysyl-D-alanyl-D-alanine + Ammonia <=> ADP + Orthophosphate + Undecaprenyl-diphospho-N-acetylmuramoyl-(N-acetylglucosamine)-L-alanyl-D-isoglutaminyl-L-lysyl-D-alanyl-D-alanine (R05030, EC 6.3.5.13). Catalysed by lipid II isoglutaminyl synthase (glutamine-hydrolysing): ADJ76_08880; lipid II isoglutaminyl synthase (glutamine-hydrolysing): ADJ76_08875.
XTP <=> Xanthosine 5'-phosphate. XTP + H2O <=> Xanthosine 5'-phosphate + Diphosphate (R02720, EC 3.6.1.66). Catalysed by XTP/dITP diphosphohydrolase: ADJ76_01595.
Pantetheine <=> Pantetheine 4'-phosphate. ATP + Pantetheine <=> ADP + Pantetheine 4'-phosphate (R02971, EC 2.7.1.33). Catalysed by type I pantothenate kinase: ADJ76_00545.
3-Mercaptolactate <=> Mercaptopyruvate. 3-Mercaptolactate + NAD+ <=> Mercaptopyruvate + NADH + H+ (R03104, EC 1.1.1.27). Catalysed by L-lactate dehydrogenase: ADJ76_02005.
UDP-N-acetylmuramoyl-L-alanine <=> UDP-N-acetylmuramate. ATP + UDP-N-acetylmuramate + L-Alanine <=> ADP + Orthophosphate + UDP-N-acetylmuramoyl-L-alanine (R03193, EC 6.3.2.8). Catalysed by UDP-N-acetylmuramate--alanine ligase: ADJ76_02105.
Carbamate <=> Carbamoyl phosphate. ATP + Carbamate <=> ADP + Carbamoyl phosphate (R01395, EC 2.7.2.2). Catalysed by carbamate kinase: ADJ76_04395.
D-Allose 6-phosphate <=> D-Allulose 6-phosphate (R09030, EC 5.3.1.6). Catalysed by ribose 5-phosphate isomerase B: ADJ76_04970.
L-Selenocysteine <=> L-Alanine + Hydrogen selenide. L-Selenocysteine + Reduced acceptor <=> Hydrogen selenide + L-Alanine + Acceptor (R03599, EC 4.4.1.16). Catalysed by cysteine desulfurase / selenocysteine lyase: ADJ76_03455.
Phylloquinone <=> Phylloquinol. Phylloquinone + NADH + H+ <=> Phylloquinol + NAD+ (R03816, EC 1.6.5.2). Catalysed by NAD(P)H dehydrogenase (quinone): ADJ76_04610; NAD(P)H dehydrogenase (quinone): ADJ76_07975.
Glutaminyl-tRNA <=> L-Glutamyl-tRNA(Gln). Glutaminyl-tRNA + L-Glutamate + Orthophosphate + ADP <=> L-Glutamyl-tRNA(Gln) + L-Glutamine + ATP + H2O (R03905, EC 6.3.5.7). Catalysed by aspartyl-tRNA(Asn)/glutamyl-tRNA(Gln) amidotransferase subunit A: ADJ76_01790; aspartyl-tRNA(Asn)/glutamyl-tRNA(Gln) amidotransferase subunit B: ADJ76_01795; aspartyl-tRNA(Asn)/glutamyl-tRNA(Gln) amidotransferase subunit C: ADJ76_01785.
Globoside <=> alpha-D-Galactosyl-(1->4)-beta-D-galactosyl-(1->4)-beta-D-glucosyl-(1<->1)-ceramide. alpha-D-Galactosyl-(1->4)-beta-D-galactosyl-(1->4)-beta-D-glucosyl-(1<->1)-ceramide + N-Acetyl-D-galactosamine <=> Globoside + H2O (R04184, EC 3.2.1.52). Catalysed by hexosaminidase: ADJ76_01185.
N-Acetyl-D-galactosaminyl-(N-acetylneuraminyl)-D-galactosyl-D-glucosylceramide <=> GM3. N-Acetyl-D-galactosaminyl-(N-acetylneuraminyl)-D-galactosyl-D-glucosylceramide + H2O <=> GM3 + N-Acetyl-D-galactosamine (R04586, EC 3.2.1.52). Catalysed by hexosaminidase: ADJ76_01185.
GM3 <=> Lactosylceramide. Lactosylceramide + N-Acetylneuraminate <=> GM3 + H2O (R03491, EC 3.2.1.18). Catalysed by sialidase-1: ADJ76_01845.
L-Selenocystathionine <=> Selenohomocysteine. L-Selenocystathionine + H2O <=> Selenohomocysteine + Ammonia + Pyruvate (R04941, EC 4.4.1.13). Catalysed by cysteine-S-conjugate beta-lyase: ADJ76_04580, ADJ76_07930.
L-Selenomethionine <=> Selenomethionyl-tRNA(Met). ATP + L-Selenomethionine + tRNA(Met) <=> AMP + Diphosphate + Selenomethionyl-tRNA(Met) (R04773, EC 6.1.1.10). Catalysed by methionyl-tRNA synthetase: ADJ76_05825.
GA2 <=> Lactosylceramide. GA2 + H2O <=> Lactosylceramide + N-Acetyl-D-galactosamine (R03492, EC 3.2.1.52). Catalysed by hexosaminidase: ADJ76_01185.
trans-3-Chloro-2-propene-1-ol <=> trans-1,3-Dichloropropene. trans-1,3-Dichloropropene + H2O <=> trans-3-Chloro-2-propene-1-ol + Hydrochloric acid (R05367, EC 3.8.1.5). Catalysed by haloalkane dehalogenase: ADJ76_06935.
cis-3-Chloro-2-propene-1-ol <=> cis-1,3-Dichloropropene. cis-1,3-Dichloropropene + H2O <=> cis-3-Chloro-2-propene-1-ol + Hydrochloric acid (R05368, EC 3.8.1.5). Catalysed by haloalkane dehalogenase: ADJ76_06935.
2-Chloroethanol <=> 1,2-Dichloroethane. 1,2-Dichloroethane + H2O <=> 2-Chloroethanol + Hydrochloric acid (R05284, EC 3.8.1.5). Catalysed by haloalkane dehalogenase: ADJ76_06935.
Sorbitol 6-phosphate <=> Sorbose 1-phosphate. Sorbitol 6-phosphate + NADP+ <=> Sorbose 1-phosphate + NADPH + H+ (R03234, EC 1.1.1.-). Catalysed by L-sorbose 1-phosphate reductase: ADJ76_05890.
Sorbitol 6-phosphate <=> D-Fructose 6-phosphate. Sorbitol 6-phosphate + NAD+ <=> D-Fructose 6-phosphate + NADH + H+ (R07133, EC 1.1.1.140). Catalysed by sorbitol-6-phosphate 2-dehydrogenase: ADJ76_05895.
L-Allothreonine <=> Glycine. L-Allothreonine <=> Glycine + Acetaldehyde (R06171, EC 4.1.2.48). Catalysed by threonine aldolase: ADJ76_05650.
(R)-Lipoate <=> Lipoyl-AMP. ATP + (R)-Lipoate <=> Diphosphate + Lipoyl-AMP (R07770, EC 6.3.1.20). Catalysed by lipoate---protein ligase: ADJ76_04635.
(S)-2-Aminobutanoate <=> 2-Oxobutanoate. (S)-2-Aminobutanoate + 2-Oxoglutarate <=> 2-Oxobutanoate + L-Glutamate (R10991, EC 2.6.1.42). Catalysed by branched-chain amino acid aminotransferase: ADJ76_04665.
(R)-Lipoate <=> Enzyme N6-(lipoyl)lysine. ATP + (R)-Lipoate + [Lipoyl-carrier protein]-L-lysine <=> Protein N6-(lipoyl)lysine + AMP + Diphosphate (R11143, EC 6.3.1.20). Catalysed by lipoate---protein ligase: ADJ76_04635.
Isomaltose <=> D-Glucose. Isomaltose + H2O <=> alpha-D-Glucose + D-Glucose (R01718, EC 3.2.1.10). Catalysed by oligo-1,6-glucosidase: ADJ76_06270.
(R)-Lipoate <=> Lipoylprotein. ATP + (R)-Lipoate + Glycine cleavage system H <=> Lipoylprotein + AMP + Diphosphate (R12433, EC 6.3.1.20). Catalysed by lipoate---protein ligase: ADJ76_04635.
Dihydrolipoate <=> Dihydrolipoyl-AMP. ATP + Dihydrolipoate <=> Dihydrolipoyl-AMP + Diphosphate (R12434). Catalysed by lipoate---protein ligase: ADJ76_04635.
1,3,4,6-Tetrachloro-1,4-cyclohexadiene + H2O <=> 2,4,5-Trichloro-2,5-cyclohexadiene-1-ol + Hydrochloric acid (R05369, EC 3.8.1.5). Catalysed by haloalkane dehalogenase: ADJ76_06935.
2,4,5-Trichloro-2,5-cyclohexadiene-1-ol + H2O <=> 2,5-Dichloro-2,5-cyclohexadiene-1,4-diol + Hydrochloric acid (R05370, EC 3.8.1.5). Catalysed by haloalkane dehalogenase: ADJ76_06935.

[Other genes on the map]
ADJ76_04195: F0F1 ATP synthase subunit A [K02108]
ADJ76_04185: ATP synthase F0F1 subunit B [K02109]
ADJ76_04190: ATP synthase subunit C [K02110]
ADJ76_04175: ATP synthase F0F1 subunit alpha [K02111; EC 7.1.2.2, 7.2.2.1]
ADJ76_04165: ATP F0F1 synthase subunit beta [K02112; EC 7.1.2.2, 7.2.2.1]
ADJ76_04180: ATP synthase F1 subunit delta [K02113]
ADJ76_04160: ATP synthase subunit epsilon [K02114]
ADJ76_04170: ATP synthase F0F1 subunit gamma [K02115]
ADJ76_05925: RbsD or FucU transport [K02431; EC 5.1.3.29]
ADJ76_01545: glucosamine-6-phosphate deaminase [K02564; EC 3.5.99.6]
ADJ76_02075: penicillin-binding protein [K03587; EC 3.4.16.4]
ADJ76_03620: NADH dehydrogenase [K03885; EC 1.6.5.9]
ADJ76_07295: peptidase [K05364]
ADJ76_06500: D-alanyl-D-alanine carboxypeptidase [K07259; EC 3.4.16.4, 3.4.21.-]
ADJ76_00645: N-acylglucosamine 2-epimerase [K18479; EC 5.3.1.31]
ADJ76_08415: N-acylglucosamine 2-epimerase [K18479; EC 5.3.1.31]

[Modules complete in this genome]
Valine/isoleucine biosynthesis, pyruvate => valine / 2-oxobutanoate => isoleucine (M00019)
Cysteine biosynthesis, serine => cysteine (M00021)
Adenine ribonucleotide biosynthesis, IMP => ADP,ATP (M00049)
Guanine ribonucleotide biosynthesis, IMP => GDP,GTP (M00050)
Deoxyribonucleotide biosynthesis, ADP/GDP/CDP/UDP => dATP/dGTP/dCTP/dUTP (M00053)
beta-Oxidation, acyl-CoA synthesis (M00086)
NADH:quinone oxidoreductase, prokaryotes (M00144)
Citrate cycle, second carbon oxidation, 2-oxoglutarate => oxaloacetate (M00011)
Glycolysis, core module involving three-carbon compounds (M00002)
PRPP biosynthesis, ribose-5P => PRPP (M00005)
Pentose phosphate pathway, oxidative phase, glucose-6P => ribulose-5P (M00006)
Glycolysis (Embden-Meyerhof pathway), glucose => pyruvate (M00001)
Proline biosynthesis, glutamate => proline (M00015)
Threonine biosynthesis, aspartate => homoserine => threonine (M00018)
Coenzyme A biosynthesis, pantothenate => CoA (M00120)
UDP-Glc biosynthesis, Glc => UDP-Glc (M00549)
F-type ATPase, prokaryotes and chloroplasts (M00157)
Phosphate acetyltransferase-acetate kinase pathway, acetyl-CoA => acetate (M00579)
Fatty acid biosynthesis, elongation (M00083)
Pyruvate oxidation, pyruvate => acetyl-CoA (M00307)
Arginine biosynthesis, ornithine => arginine (M00844)
Glycogen degradation, glycogen => glucose-6P (M00855)
dTDP-L-Rha biosynthesis, Glc-1P => dTDP-L-Rha (M00793)
Lipoic acid biosynthesis, plants and bacteria, octanoyl-ACP => dihydrolipoyl-E2/H (M00881)
UDP-GlcNAc biosynthesis, prokaryotes, Fru-6P => UDP-GlcNAc (M00909)
Pyridoxal phosphate biosynthesis, R5P + glyceraldehyde-3P + glutamine => pyridoxal-P (M00916)
UDP-MurNAc biosynthesis, Fru-6P => UDP-MurNAc (M00995)
UDP-Galf biosynthesis, UDP-Glc => UDP-Galf (M01004)
GDP-Man biosynthesis, Fru-6P => GDP-Man (M01000)

[Related pathways]
Glycolysis / Gluconeogenesis; Citrate cycle (TCA cycle); Pentose phosphate pathway; Pentose and glucuronate interconversions; Fructose and mannose metabolism; Galactose metabolism; Fatty acid biosynthesis; Ubiquinone and other terpenoid-quinone biosynthesis; Oxidative phosphorylation; Arginine biosynthesis; Purine metabolism; Pyrimidine metabolism; Alanine, aspartate and glutamate metabolism; Glycine, serine and threonine metabolism; Monobactam biosynthesis; Cysteine and methionine metabolism; Valine, leucine and isoleucine degradation; Valine, leucine and isoleucine biosynthesis; Lysine biosynthesis; Arginine and proline metabolism; Carbapenem biosynthesis; Chlorocyclohexane and chlorobenzene degradation; Phenylalanine, tyrosine and tryptophan biosynthesis; Novobiocin biosynthesis; beta-Alanine metabolism; Taurine and hypotaurine metabolism; Selenocompound metabolism; Cyanoamino acid metabolism; D-Amino acid metabolism; Glutathione metabolism; Starch and sucrose metabolism; Other glycan degradation; Other types of O-glycan biosynthesis; Mannose type O-glycan biosynthesis; Amino sugar and nucleotide sugar metabolism; Streptomycin biosynthesis; Polyketide sugar unit biosynthesis; Acarbose and validamycin biosynthesis; O-Antigen nucleotide sugar biosynthesis; O-Antigen repeat unit biosynthesis; Exopolysaccharide biosynthesis; Peptidoglycan biosynthesis; Teichoic acid biosynthesis; Glycerolipid metabolism; Glycerophospholipid metabolism; Sphingolipid metabolism; Pyruvate metabolism; Chloroalkane and chloroalkene degradation; Glyoxylate and dicarboxylate metabolism; Propanoate metabolism; Butanoate metabolism; C5-Branched dibasic acid metabolism; One carbon pool by folate; Methane metabolism; Thiamine metabolism; Riboflavin metabolism; Vitamin B6 metabolism; Nicotinate and nicotinamide metabolism; Pantothenate and CoA biosynthesis; Biotin metabolism; Lipoic acid metabolism; Folate biosynthesis; Porphyrin metabolism; Terpenoid backbone biosynthesis; Nitrogen metabolism; Sulfur metabolism
